TBepi4208_SEED_model (joshamilton/Hamilton_acI_2017): Tryptophan metabolism
Organism: an organism or community that the file does not name
3 reactions and 4 genes.
The model file names no subsystems; reactions are grouped by the subsystem or pathway that their identifiers have in BiGG, VMH, KEGG or MetaCyc, so a group may be only a fragment of its pathway.

1. L-Tryptophan decarboxy-lyase, EC 4.1.1.28
   L-Tryptophan + H+ -> Tryptamine + CO2  (cytosol_0)
   Genes: TBepi4208_CDS_1531

2. 3-Hydroxy-L-kynurenine hydrolase, EC 3.7.1.3
   H2O + 3-Hydroxy-L-kynurenine -> H+ + 3-Hydroxyanthranilate + L-Alanine  (cytosol_0)
   Genes: TBepi4208_CDS_1585

3. L-tryptophan:oxygen 2,3-oxidoreductase (decyclizing), EC 1.13.11.11
   L-Tryptophan + O2 -> N-Formylkynurenine  (cytosol_0)
   Genes: TBepi4208_CDS_426 or TBepi4208_CDS_1584